Phosphatidylcholine Biosynthesis PC(20:3(5Z,8Z,11Z)/22:6(4Z,7Z,10Z,13Z,16Z,19Z)) (SMP0070323, PW071339)

Organism: Mus musculus
Category: Metabolic

Description:
Phosphatidylcholines (PC) are a class of phospholipids that incorporate a phosphocholine headgroup into a diacylglycerol backbone. They are the most abundant phospholipid in eukaryotic cell membranes and has both structural and signalling roles. In eukaryotes, there exist two phosphatidylcholine biosynthesis pathways: the Kennedy pathway and the methylation pathway. The Kennedy pathway begins with the direct phosphorylation of free choline into phosphocholine followed by conversion into CDP-choline and subsequently phosphatidylcholine. It is the major synthesis route in animals. The methylation pathway involves the 3 successive methylations of phosphatidylethanolamine to form phosphatidylcholine. The first reaction of the Kennedy pathway involves the cytosol-localized enzyme choline/ethanolamine kinase catalyzing the conversion of choline into phosphocholine. Second, choline-phosphate cytidylyltransferase, localized to the endoplasmic reticulum membrane, catalyzes the conversion of phosphocholine to CDP-choline. Last, choline/ethanolaminephosphotransferase catalyzes phosphatidylcholine biosynthesis from CDP-choline. It requires either magnesium or manganese ions as cofactors. A parallel Kennedy pathway forms phosphatidylethanolamine from ethanolamine - the only difference being a different enzyme, ethanolamine-phosphate cytidylyltransferase, catalyzing the second step. Phosphatidylethanolamine is also synthesized from phosphatidylserine in the mitochondrial membrane by phosphatidylserine decarboxylase. Phosphatidylethanolamine funnels into the methylation pathway in which phosphatidylethanolamine N-methyltransferase (PEMT) then catalyzes three sequential N-methylation steps to convert phosphatidylethanolamine to phosphatidylcholine. PEMT uses S-adenosyl-L-methionine as a methyl donor.

Proteins:
Choline-phosphate cytidylyltransferase A (Pcyt1a, P49586); Ethanolamine-phosphate cytidylyltransferase (Pcyt2, Q922E4); Choline kinase alpha (Chka, O54804); Choline/ethanolaminephosphotransferase 1 (Cept1, Q8BGS7); Phosphatidylethanolamine N-methyltransferase (Pemt, Q61907); Phosphatidylserine decarboxylase proenzyme, mitochondrial (Pisd, Q8BSF4)

Metabolites:
Adenosine diphosphate; Adenosine triphosphate; CDP-Choline; CDP-Ethanolamine; Carbon dioxide; Choline; Cytidine monophosphate; Cytidine triphosphate; DG(20:3(5Z,8Z,11Z)/22:6(4Z,7Z,10Z,13Z,16Z,19Z)/0:0); Ethanolamine; Hydrogen Ion; O-Phosphoethanolamine; PC(20:3(5Z,8Z,11Z)/22:6(4Z,7Z,10Z,13Z,16Z,19Z)); PE(20:3(5Z,8Z,11Z)/22:6(4Z,7Z,10Z,13Z,16Z,19Z)); PE-NMe(20:3(5Z,8Z,11Z)/22:6(4Z,7Z,10Z,13Z,16Z,19Z)); PE-NMe2(20:3(5Z,8Z,11Z)/22:6(4Z,7Z,10Z,13Z,16Z,19Z)); PS(20:3(5Z,8Z,11Z)/22:6(4Z,7Z,10Z,13Z,16Z,19Z)); Phosphorylcholine; Pyrophosphate; S-Adenosylhomocysteine; S-Adenosylmethionine

Steps:
1. Ethanolamine + Adenosine triphosphate => Adenosine diphosphate + Hydrogen Ion + O-Phosphoethanolamine; enzyme: Choline kinase alpha (Chka); EC 2.7.1.82
2. Cytidine triphosphate + O-Phosphoethanolamine => CDP-Ethanolamine + Pyrophosphate; enzyme: Ethanolamine-phosphate cytidylyltransferase (Pcyt2); EC 2.7.7.14
3. DG(20:3(5Z,8Z,11Z)/22:6(4Z,7Z,10Z,13Z,16Z,19Z)/0:0) + CDP-Ethanolamine => Cytidine monophosphate + PE(20:3(5Z,8Z,11Z)/22:6(4Z,7Z,10Z,13Z,16Z,19Z)); enzyme: Choline/ethanolaminephosphotransferase 1 (Cept1)
4. Transport: PE(20:3(5Z,8Z,11Z)/22:6(4Z,7Z,10Z,13Z,16Z,19Z)) [Endoplasmic Reticulum Membrane] => PE(20:3(5Z,8Z,11Z)/22:6(4Z,7Z,10Z,13Z,16Z,19Z)) [Mitochondrial membrane]
5. Transport: PE(20:3(5Z,8Z,11Z)/22:6(4Z,7Z,10Z,13Z,16Z,19Z)) [Mitochondrial Inner Membrane] => PE(20:3(5Z,8Z,11Z)/22:6(4Z,7Z,10Z,13Z,16Z,19Z)) [Mitochondrial membrane]
6. S-Adenosylmethionine + PE(20:3(5Z,8Z,11Z)/22:6(4Z,7Z,10Z,13Z,16Z,19Z)) => S-Adenosylhomocysteine + PE-NMe(20:3(5Z,8Z,11Z)/22:6(4Z,7Z,10Z,13Z,16Z,19Z)); enzyme: Phosphatidylethanolamine N-methyltransferase (Pemt)
7. PE-NMe(20:3(5Z,8Z,11Z)/22:6(4Z,7Z,10Z,13Z,16Z,19Z)) + S-Adenosylmethionine => S-Adenosylhomocysteine + PE-NMe2(20:3(5Z,8Z,11Z)/22:6(4Z,7Z,10Z,13Z,16Z,19Z)); enzyme: Phosphatidylethanolamine N-methyltransferase (Pemt); EC 2.1.1.71
8. PE-NMe2(20:3(5Z,8Z,11Z)/22:6(4Z,7Z,10Z,13Z,16Z,19Z)) + S-Adenosylmethionine => S-Adenosylhomocysteine + PC(20:3(5Z,8Z,11Z)/22:6(4Z,7Z,10Z,13Z,16Z,19Z)); enzyme: Phosphatidylethanolamine N-methyltransferase (Pemt); EC 2.1.1.71
9. Transport: PC(20:3(5Z,8Z,11Z)/22:6(4Z,7Z,10Z,13Z,16Z,19Z)) [Endoplasmic Reticulum Membrane] => PC(20:3(5Z,8Z,11Z)/22:6(4Z,7Z,10Z,13Z,16Z,19Z)) [Mitochondrial membrane]
10. Choline + Adenosine triphosphate => Adenosine diphosphate + Phosphorylcholine; enzyme: Choline kinase alpha (Chka)
11. Cytidine triphosphate + Phosphorylcholine => CDP-Choline + Pyrophosphate; enzyme: Choline-phosphate cytidylyltransferase A (Pcyt1a); EC 2.7.7.15
12. DG(20:3(5Z,8Z,11Z)/22:6(4Z,7Z,10Z,13Z,16Z,19Z)/0:0) + CDP-Choline => Cytidine monophosphate + PC(20:3(5Z,8Z,11Z)/22:6(4Z,7Z,10Z,13Z,16Z,19Z)) + Hydrogen Ion; enzyme: Choline/ethanolaminephosphotransferase 1 (Cept1)
13. PS(20:3(5Z,8Z,11Z)/22:6(4Z,7Z,10Z,13Z,16Z,19Z)) => Carbon dioxide + PE(20:3(5Z,8Z,11Z)/22:6(4Z,7Z,10Z,13Z,16Z,19Z)); enzyme: Phosphatidylserine decarboxylase proenzyme, mitochondrial (Pisd)